Cardiolipin Biosynthesis CL(a-13:0/i-20:0/i-18:0/a-21:0)[rac] (PW555194)

Organism: Mus musculus
Category: Metabolic
Propagated by homology from PW498858

Summary:
Cardiolipin (CL) is an important component of the inner mitochondrial membrane where it constitutes about 20% of the total lipid composition. It is essential for the optimal function of numerous enzymes that are involved in mitochondrial energy metabolism (Wikipedia). Cardiolipin biosynthesis occurs mainly in the mitochondria, but there also exists an alternative synthesis route for CDP-diacylglycerol that takes place in the endoplasmic reticulum. This second route may supplement this pathway. All membrane-localized enzymes are coloured dark green in the image. First, dihydroxyacetone phosphate (or glycerone phosphate) from glycolysis is used by the cytosolic enzyme glycerol-3-phosphate dehydrogenase [NAD(+)] to synthesize sn-glycerol 3-phosphate. Second, the mitochondrial outer membrane enzyme glycerol-3-phosphate acyltransferase esterifies an acyl-group to the sn-1 position of sn-glycerol 3-phosphate to form 1-acyl-sn-glycerol 3-phosphate (lysophosphatidic acid or LPA). Third, the enzyme 1-acyl-sn-glycerol-3-phosphate acyltransferase converts LPA into phosphatidic acid (PA or 1,2-diacyl-sn-glycerol 3-phosphate) by esterifying an acyl-group to the sn-2 position of the glycerol backbone. PA is then transferred to the inner mitochondrial membrane to continue cardiolipin synthesis. Fourth, magnesium-dependent phosphatidate cytidylyltransferase catalyzes the conversion of PA into CDP-diacylglycerol. Fifth, CDP-diacylglycerol--glycerol-3-phosphate 3-phosphatidyltransferase synthesizes phosphatidylglycerophosphate (PGP). Sixth, phosphatidylglycerophosphatase and protein-tyrosine phosphatase dephosphorylates PGP to form phosphatidylglycerol (PG). Last, cardiolipin synthase catalyzes the synthesis of cardiolipin by transferring a phosphatidyl group from a second CDP-diacylglycerol to PG. It requires a divalent metal cation cofactor.

Reactions among these elements:
1. Dihydroxyacetone phosphate + NADH => Glycerol 3-phosphate + NAD; catalyst: Glycerol-3-phosphate dehydrogenase [NAD(+)], cytoplasmic (Gpd1)
2. Anteisotridecanoyl-CoA + Glycerol 3-phosphate => Coenzyme A + LysoPA(a-13:0/0:0); catalyst: Glycerol-3-phosphate acyltransferase
3. LysoPA(a-13:0/0:0) + Isoeicosanoyl-CoA => PA(a-13:0/i-20:0) + Coenzyme A; catalyst: 1-Acyl-sn-glycerol-3-phosphate acyltransferase epsilon
4. Cytidine triphosphate + PA(a-13:0/i-20:0) => Pyrophosphate + CDP-DG(a-13:0/i-20:0); catalyst: Phosphatidate cytidylyltransferase 2
5. CDP-DG(a-13:0/i-20:0) + Glycerol 3-phosphate => PGP(a-13:0/i-20:0) + Cytidine monophosphate; catalyst: CDP-diacylglycerol--glycerol-3-phosphate 3-phosphatidyltransferase, mitochondrial

Proteins:
Glycerol-3-phosphate dehydrogenase [NAD(+)], cytoplasmic (Gpd1, P13707); Glycerol-3-phosphate dehydrogenase [NAD(+)], cytoplasmic (Gpd1, Q5DTS5); 1-Acyl-sn-glycerol-3-phosphate acyltransferase epsilon (Agpat5, Q9D1E8); 1-acyl-sn-glycerol-3-phosphate acyltransferase epsilon (Agpat5, Q8CGN6); Phosphatidate cytidylyltransferase 2 (Cds2, Q99L43); Phosphatidate cytidylyltransferase 2 (Cds2, Q6NSU1); CDP-diacylglycerol--glycerol-3-phosphate 3-phosphatidyltransferase, mitochondrial (Pgs1, Q8BHF7); CDP-diacylglycerol--glycerol-3-phosphate 3-phosphatidyltransferase, mitochondrial (Pgs1, Q8R4R7); Phosphatidylglycerophosphatase and protein-tyrosine phosphatase 1 (Ptpmt1, Q66GT5); Phosphatidylglycerophosphatase and protein-tyrosine phosphatase 1 (Ptpmt1, Q9D622); Glycerol-3-phosphate acyltransferase; Cardiolipin synthase

Genes in the diagram:
Gpam, Crls1

Metabolites:
Anteisotridecanoyl-CoA; CDP-DG(a-13:0/i-20:0); CDP-DG(i-18:0/a-21:0); Coenzyme A; Cytidine monophosphate; Cytidine triphosphate; Dihydroxyacetone phosphate; Glycerol 3-phosphate; Hydrogen Ion; Isoeicosanoyl-CoA; LysoPA(a-13:0/0:0); NAD; NADH; PA(a-13:0/i-20:0); PG(16:0/16:0); PGP(a-13:0/i-20:0); Phosphate; Pyrophosphate; Water